Cell wall biosynthesis in Romboutsia nov ERR1022466
Subsystem of AGORA2 Romboutsia nov ERR1022466, a genome-scale metabolic model of Romboutsia nov ERR1022466, version 2.01. It holds 44 reactions and 22 genes.

1. CDP-glycerol polyglycerophosphate glycerophosphotransferase
   N-Acetyl-beta-D-mannosaminyl-1,4-N-acetyl-D- glucosaminyldiphosphoundecaprenol + 45 CDPglycerol ⇌ 45 CMP + 45 proton + Prenol-45n teichoic acid  (cytosol)
   Genes: unknown gene and ERR1022466.contigs.RAST.CDS.1065

2. D-alanine-polyphosphoribitol ligase
   45 D-alanine + 45 ATP + Prenol-45n teichoic acid → 45 AMP + 45 Water + 45 Diphosphate + Prenol-45n teichoic acid-alanine substituted  (cytosol)
   Genes: ERR1022466.contigs.RAST.CDS.2078 and ERR1022466.contigs.RAST.CDS.2077 and ERR1022466.contigs.RAST.CDS.2079 and ERR1022466.contigs.RAST.CDS.2080

3. Teichoic acid D-alanine substituted export
   Peptidoglycan polymer (n-1 subunits) + Prenol-45n teichoic acid-alanine substituted ⇌ glycerol teichoic acid (n=45), linked, D-ala substituted + Undecaprenyl phosphate  (cytosol)

4. UDP-N-acetylglucosamine:undecaprenylphosphate N-acetylglucosamine -1-phosphate transferase, EC 2.7.8.33
   UDP-N-acetyl-alpha-D-glucosamine(2-) + Undecaprenyl phosphate → UMP + Undecaprenyl diphospho N-acetyl-glucosamine  (cytosol)

5. Minor teichoic acid synthesis (n=30)
   Water + 30 UDP-N-acetyl-D-galactosamine(2-) + 30 UDPglucose ⇌ minor teichoic acid (acetylgalactosamine glucose phosphate, n=30) + 30 UDP + 30 UMP  (cytosol)

6. phospho-N-acetylmuramoyl-pentapeptide-transferase (gamma-glutamate), EC 2.7.8.13
   UDP-N-acetylmuramoyl-L-alanyl-gamma-D-glutamyl-L-lysyl-D-alanyl-D-alanine + Undecaprenyl phosphate → Undecaprenyl-diphospho-N-acetylmuramoyl-L-alanyl-gamma-D-glutamyl-L-lysyl-D-alanyl-D-alanine + UMP  (cytosol)
   Genes: ERR1022466.contigs.RAST.CDS.1348

7. UDP-N-acetylglucosamine-N-acetylmuramyl-(pentapeptide)pyrophosphoryl-undecaprenol N-acetylglucosamine transferase, EC 2.4.1.227
   Undecaprenyl-diphospho-N-acetylmuramoyl-L-alanyl-gamma-D-glutamyl-L-lysyl-D-alanyl-D-alanine + UDP-N-acetyl-alpha-D-glucosamine(2-) → proton + Undecaprenyl-diphospho-N-acetylmuramoyl-(N-acetylglucosamine)-L-alanyl-gamma-D-glutamyl-L-lysyl-D-alanyl-D-alanine + UDP  (cytosol)
   Genes: ERR1022466.contigs.RAST.CDS.1351

8. phospho-N-acetylmuramoyl-pentapeptide-transferase (meso-2,6-diaminopimelate), EC 2.7.8.13
   Undecaprenyl phosphate + UDP-N-acetylmuramoyl-L-alanyl-D-glutamyl-meso-2,6-diaminopimeloyl-D-alanyl-D-alanine → Undecaprenyl-diphospho-N-acetylmuramoyl-L-alanyl-D-glutamyl-meso-2,6-diaminopimeloyl-D-alanyl-D-alanine + UMP  (cytosol)
   Genes: ERR1022466.contigs.RAST.CDS.1348

9. UDP-N-acetylglucosamine-N-acetylmuramyl-(pentapeptide)pyrophosphoryl-undecaprenol N-acetylglucosamine transferase, EC 2.4.1.227
   UDP-N-acetyl-alpha-D-glucosamine(2-) + Undecaprenyl-diphospho-N-acetylmuramoyl-L-alanyl-D-glutamyl-meso-2,6-diaminopimeloyl-D-alanyl-D-alanine → proton + Undecaprenyl-diphospho-N-acetylmuramoyl-(N-acetylglucosamine)-L-ala-D-glu-meso-2,6-diaminopimeloyl-D-ala-D-ala + UDP  (cytosol)
   Genes: ERR1022466.contigs.RAST.CDS.1351

10. Peptidoglycan subunit synthesis
   Peptidoglycan polymer (n-1 subunits) + proton + Undecaprenyl-diphospho-N-acetylmuramoyl-(N-acetylglucosamine)-L-ala-D-glu-meso-2,6-diaminopimeloyl-D-ala-D-ala → Peptidoglycan polymer (n subunits) + Carbon dioxide + Undecaprenyl diphosphate  (cytosol)
   Genes: ERR1022466.contigs.RAST.CDS.2623 or ERR1022466.contigs.RAST.CDS.2001 or ERR1022466.contigs.RAST.CDS.2127

11. undecaprenyl-diphosphatase, EC 3.6.1.27
   Water + Undecaprenyl diphosphate → proton + hydrogenphosphate + Undecaprenyl phosphate  (cytosol)
   Genes: ERR1022466.contigs.RAST.CDS.1011

12. Teichoic acid glucose substituted export
   Peptidoglycan polymer (n-1 subunits) + Prenol-45n teichoic acid-glucose substituted ⇌ glycerol teichoic acid (n=45), linked, glucose substituted + Undecaprenyl phosphate  (cytosol)

13. Teichoic acid unsubstituted export
   Peptidoglycan polymer (n-1 subunits) + Prenol-45n teichoic acid ⇌ glycerol teichoic acid (n=45), linked, unsubstituted + Undecaprenyl phosphate  (cytosol)

14. Polyglycerol-phosphate alpha-glucosyltransferase
   Prenol-45n teichoic acid + 45 UDPglucose ⇌ 45 proton + Prenol-45n teichoic acid-glucose substituted + 45 UDP  (cytosol)

15. glucosamine-1-phosphate N-acetyltransferase, EC 2.3.1.157
   Acetyl-CoA + D-Glucosamine 1-phosphate → N-Acetyl-D-glucosamine 1-phosphate + Coenzyme A + proton  (cytosol)
   Genes: ERR1022466.contigs.RAST.CDS.583 and ERR1022466.contigs.RAST.CDS.583

16. Hexadecanoyl(palmitoyl)-glycerol-3-phosphate O-acyltransferase
   Glycerol 3-phosphate + fa6coa,Iso-C16:0 CoA Isohexadecanoyl-CoA ⇌ 1-hexadecanoyl-sn-glycerol 3-phosphate + Coenzyme A  (cytosol)
   Genes: ERR1022466.contigs.RAST.CDS.1425 and ERR1022466.contigs.RAST.CDS.1372

17. phosphoglucosamine mutase, EC 5.4.2.10
   D-Glucosamine 1-phosphate ⇌ D-Glucosamine 6-phosphate  (cytosol)
   Genes: ERR1022466.contigs.RAST.CDS.748

18. Stearoyl-glycerol-3-phosphate O-acyltransferase
   Glycerol 3-phosphate + Stearoyl-CoA (n-C18:0CoA) → 1-octadecanoyl-sn-glycerol 3-phosphate + Coenzyme A  (cytosol)
   Genes: ERR1022466.contigs.RAST.CDS.1372 and ERR1022466.contigs.RAST.CDS.1425

19. Tetradecanoyl-CoA(myristoyl)-glycerol-3-phosphate O-acyltransferase
   Glycerol 3-phosphate + Tetradecanoyl-CoA (n-C14:0CoA) ⇌ 1-tetradecanoyl-sn-glycerol 3-phosphate + Coenzyme A  (cytosol)
   Genes: ERR1022466.contigs.RAST.CDS.1372 and ERR1022466.contigs.RAST.CDS.1425

20. DTDP-4-Dehydrorhamnose 3, 5-Epimerase, EC 5.1.3.13
   dTDP-4-dehydro-6-deoxy-alpha-D-glucose(2-) → dTDP-4-dehydro-6-deoxy-L-mannose(2-)  (cytosol)
   Genes: ERR1022466.contigs.RAST.CDS.120

21. myristoyl-lipoteichoic acid synthesis (n=24), linked, unsubstituted, EC 2.7.8.12
   24 CDPglycerol + Diglucosyl-1,2 dimyristoylglycerol ⇌ 24 CMP + 24 proton + Myristoyllipoteichoic acid (n=24), linked, unsubstituted  (cytosol)
   Genes: ERR1022466.contigs.RAST.CDS.1065

22. Myristoyl-lipoteichoic acid synthesis n=24 unlinked D-alanine substituted
   24 D-alanine + 24 ATP + Myristoyllipoteichoic acid (n=24), linked, unsubstituted → 24 AMP + 24 Water + Myristoyllipoteichoic acid (n=24), linked, D-alanine substituted + 24 Diphosphate  (cytosol)
   Genes: ERR1022466.contigs.RAST.CDS.2080

23. palmitoyl-lipoteichoic acid synthesis (n=24), linked, unsubstituted, EC 2.7.8.12
   24 CDPglycerol + Diglucosyl-1,2 dipalmitoylglycerol ⇌ 24 CMP + 24 proton + Palmitoyllipoteichoic acid (n=24), linked, unsubstituted  (cytosol)
   Genes: ERR1022466.contigs.RAST.CDS.1065

24. Palmitoyl-lipoteichoic acid synthesis n=24 unlinked D-alanine substituted
   24 D-alanine + 24 ATP + Palmitoyllipoteichoic acid (n=24), linked, unsubstituted → 24 AMP + 24 Water + Palmitoyllipoteichoic acid (n=24), linked, D-alanine substituted + 24 Diphosphate  (cytosol)
   Genes: ERR1022466.contigs.RAST.CDS.2080

25. stearoyl-lipoteichoic acid synthesis (n=24), linked, unsubstituted, EC 2.7.8.12
   24 CDPglycerol + Diglucosyl-1,2 distearoylglycerol ⇌ 24 CMP + 24 proton + Stearoyllipoteichoic acid (n=24), linked, unsubstituted  (cytosol)
   Genes: ERR1022466.contigs.RAST.CDS.1065

26. Stearoyl-lipoteichoic acid synthesis n=24 unlinked D-alanine substituted
   24 D-alanine + 24 ATP + Stearoyllipoteichoic acid (n=24), linked, unsubstituted → 24 AMP + 24 Water + 24 Diphosphate + Stearoyllipoteichoic acid (n=24), linked, D-alanine substituted  (cytosol)
   Genes: ERR1022466.contigs.RAST.CDS.2080

27. anteisopentadecanoyl-lipoteichoic acid synthesis (n=24), linked, unsubstituted, EC 2.7.8.12
   24 CDPglycerol + Diglucosyl-1,2 dianteisopentadecanoylglycerol ⇌ Anteisopentadecanoyllipoteichoic acid (n=24), linked, unsubstituted + 24 CMP + 24 proton  (cytosol)
   Genes: ERR1022466.contigs.RAST.CDS.1065

28. Anteisopentadecanoyl-lipoteichoic acid synthesis n=24 unlinked D-alanine substituted
   Anteisopentadecanoyllipoteichoic acid (n=24), linked, unsubstituted + 24 D-alanine + 24 ATP → Anteisopentadecanoyllipoteichoic acid (n=24), linked, D-alanine substituted + 24 AMP + 24 Water + 24 Diphosphate  (cytosol)
   Genes: ERR1022466.contigs.RAST.CDS.2080

29. anteisoheptadecanoyl-lipoteichoic acid synthesis (n=24), linked, unsubstituted, EC 2.7.8.12
   24 CDPglycerol + Diglucosyl-1,2 dianteisoheptadecanoylglycerol ⇌ Anteisoheptadecanoyllipoteichoic acid (n=24), linked, unsubstituted + 24 CMP + 24 proton  (cytosol)
   Genes: ERR1022466.contigs.RAST.CDS.1065

30. Anteisoheptadecanoyl-lipoteichoic acid synthesis n=24 unlinked D-alanine substituted
   Anteisoheptadecanoyllipoteichoic acid (n=24), linked, unsubstituted + 24 D-alanine + 24 ATP → Anteisoheptadecanoyllipoteichoic acid (n=24), linked, D-alanine substituted + 24 AMP + 24 Water + 24 Diphosphate  (cytosol)
   Genes: ERR1022466.contigs.RAST.CDS.2080

31. isotetradecanoyl-lipoteichoic acid synthesis (n=24), linked, unsubstituted, EC 2.7.8.12
   24 CDPglycerol + Diglucosyl-1,2 diisotetradecanoylglycerol ⇌ 24 CMP + 24 proton + Isotetradecanoyllipoteichoic acid (n=24), linked, unsubstituted  (cytosol)
   Genes: ERR1022466.contigs.RAST.CDS.1065

32. Isotetradecanoyl-lipoteichoic acid synthesis n=24 unlinked D-alanine substituted
   24 D-alanine + 24 ATP + Isotetradecanoyllipoteichoic acid (n=24), linked, unsubstituted → 24 AMP + 24 Water + Isotetradecanoyllipoteichoic acid (n=24), linked, D-alanine substituted + 24 Diphosphate  (cytosol)
   Genes: ERR1022466.contigs.RAST.CDS.2080

33. isopentadecanoyl-lipoteichoic acid synthesis (n=24), linked, unsubstituted, EC 2.7.8.12
   24 CDPglycerol + Diglucosyl-1,2 diisopentadecanoylglycerol ⇌ 24 CMP + 24 proton + Isopentadecanoyllipoteichoic acid (n=24), linked, unsubstituted  (cytosol)
   Genes: ERR1022466.contigs.RAST.CDS.1065

34. Isopentadecanoyl-lipoteichoic acid synthesis n=24 unlinked D-alanine substituted
   24 D-alanine + 24 ATP + Isopentadecanoyllipoteichoic acid (n=24), linked, unsubstituted → 24 AMP + 24 Water + Isopentadecanoyllipoteichoic acid (n=24), linked, D-alanine substituted + 24 Diphosphate  (cytosol)
   Genes: ERR1022466.contigs.RAST.CDS.2080

35. isohexadecanoyl-lipoteichoic acid synthesis (n=24), linked, unsubstituted, EC 2.7.8.12
   24 CDPglycerol + Diglucosyl-1,2 diisohexadecanoylglycerol ⇌ 24 CMP + 24 proton + Isohexadecanoyllipoteichoic acid (n=24), linked, unsubstituted  (cytosol)
   Genes: ERR1022466.contigs.RAST.CDS.1065

36. Isohexadecanoyl-lipoteichoic acid synthesis n=24 unlinked D-alanine substituted
   24 D-alanine + 24 ATP + Isohexadecanoyllipoteichoic acid (n=24), linked, unsubstituted → 24 AMP + 24 Water + Isohexadecanoyllipoteichoic acid (n=24), linked, D-alanine substituted + 24 Diphosphate  (cytosol)
   Genes: ERR1022466.contigs.RAST.CDS.2080

37. isoheptadecanoyl-lipoteichoic acid synthesis (n=24), linked, unsubstituted, EC 2.7.8.12
   24 CDPglycerol + Diglucosyl-1,2 diisoheptadecanoylglycerol ⇌ 24 CMP + 24 proton + Isoheptadecanoyllipoteichoic acid (n=24), linked, unsubstituted  (cytosol)
   Genes: ERR1022466.contigs.RAST.CDS.1065

38. Isoheptadecanoyl-lipoteichoic acid synthesis n=24 unlinked D-alanine substituted
   24 D-alanine + 24 ATP + Isoheptadecanoyllipoteichoic acid (n=24), linked, unsubstituted → 24 AMP + 24 Water + Isoheptadecanoyllipoteichoic acid (n=24), linked, D-alanine substituted + 24 Diphosphate  (cytosol)
   Genes: ERR1022466.contigs.RAST.CDS.2080

39. UDP-N-acetylenolpyruvoylglucosamine reductase, EC 1.1.1.158
   proton + Nicotinamide adenine dinucleotide phosphate - reduced + UDP-N-acetyl-3-O-(1-carboxyvinyl)-D-glucosamine → Nicotinamide adenine dinucleotide phosphate + UDP-N-acetylmuramate  (cytosol)
   Genes: ERR1022466.contigs.RAST.CDS.1159

40. UDP-N-acetylmuramoyl-L-alanine synthetase, EC 6.3.2.8
   L-alanine + ATP + UDP-N-acetylmuramate → ADP + proton + hydrogenphosphate + UDP-N-acetylmuramoyl-L-alanine  (cytosol)
   Genes: ERR1022466.contigs.RAST.CDS.580

41. UDP-N-acetylmuramoyl-L-alanyl-D-glutamate synthetase, EC 6.3.2.9
   ATP + D-Glutamate + UDP-N-acetylmuramoyl-L-alanine → ADP + proton + hydrogenphosphate + UDP-N-acetylmuramoyl-L-alanyl-D-glutamate  (cytosol)
   Genes: ERR1022466.contigs.RAST.CDS.1349

42. UDP-N-acetylmuramoyl-L-alanyl-D-glutamyl-meso-2,6-diaminopimelate synthetase, EC 6.3.2.13
   meso-2,6-Diaminoheptanedioate + ATP + UDP-N-acetylmuramoyl-L-alanyl-D-glutamate → ADP + proton + hydrogenphosphate + UDP-N-acetylmuramoyl-L-alanyl-D-gamma-glutamyl-meso-2,6-diaminopimelate  (cytosol)
   Genes: ERR1022466.contigs.RAST.CDS.1337

43. UDP-N-acetylmuramoyl-L-alanyl-D-glutamyl-meso-2,6-diaminopimeloyl-D-alanyl-D-alanine synthetase, EC 6.3.2.15
   D-Alanyl-D-alanine + ATP + UDP-N-acetylmuramoyl-L-alanyl-D-gamma-glutamyl-meso-2,6-diaminopimelate → ADP + proton + hydrogenphosphate + UDP-N-acetylmuramoyl-L-alanyl-D-glutamyl-meso-2,6-diaminopimeloyl-D-alanyl-D-alanine  (cytosol)

44. Undecaprenyl diphosphate synthase, EC 2.5.1.31
   Farnesyl diphosphate + 8 Isopentenyl diphosphate → 8 Diphosphate + Undecaprenyl diphosphate  (cytosol)
   Genes: ERR1022466.contigs.RAST.CDS.1305 or ERR1022466.contigs.RAST.CDS.1631

Genes: ERR1022466.contigs.RAST.CDS.2078, ERR1022466.contigs.RAST.CDS.2077, ERR1022466.contigs.RAST.CDS.2079, ERR1022466.contigs.RAST.CDS.2080, ERR1022466.contigs.RAST.CDS.1065, ERR1022466.contigs.RAST.CDS.583, ERR1022466.contigs.RAST.CDS.1425, ERR1022466.contigs.RAST.CDS.1372, ERR1022466.contigs.RAST.CDS.1348, ERR1022466.contigs.RAST.CDS.2623, ERR1022466.contigs.RAST.CDS.2001, ERR1022466.contigs.RAST.CDS.2127, ERR1022466.contigs.RAST.CDS.748, ERR1022466.contigs.RAST.CDS.120, ERR1022466.contigs.RAST.CDS.1337, ERR1022466.contigs.RAST.CDS.1351, ERR1022466.contigs.RAST.CDS.1349, ERR1022466.contigs.RAST.CDS.580, ERR1022466.contigs.RAST.CDS.1159, ERR1022466.contigs.RAST.CDS.1011, ERR1022466.contigs.RAST.CDS.1305, ERR1022466.contigs.RAST.CDS.1631